One subsystem of 1496.3074.PATRIC.KEGGprot.bhi (csbl/cdifficile_diet_interactions), a genome-scale metabolic model of an organism or community that the file does not name: 41 reactions.
The model file names no subsystems; reactions are grouped by the subsystem or pathway that their identifiers have in BiGG, VMH, KEGG or MetaCyc, so a group may be only a fragment of its pathway.

reaction | equation | compartment | EC | gene rule | PMID
cytosine transport via diffusion (extracellular to periplasm) | Cytosine [extracellular] <-> Cytosine [cytosol] | several | - | - | -
Cotransport of L-leucine and H+ | 2 H+ [extracellular] + 2 L-Leucine [extracellular] <-> 2 L-Leucine [cytosol] + 2 H+ [cytosol] | several | - | - | -
Cotransport of L-methionine and H+ | 2 L-Methionine [extracellular] + 2 H+ [extracellular] <-> 2 L-Methionine [cytosol] + 2 H+ [cytosol] | several | - | - | -
RXN0-5267.cp | 4 H+ [extracellular] <-> 4 H+ [cytosol] | several | - | - | -
L-lysine transport via diffusion (extracellular to periplasm) | L-Lysine [extracellular] <-> L-Lysine [cytosol] | several | - | - | -
L-proline transport via diffusion (extracellular to periplasm) | L-Proline [extracellular] <-> L-Proline [cytosol] | several | - | - | -
Chloride/Proton Antiport | 2 Cl- [extracellular] + H+ [extracellular] <-> H+ [cytosol] + 2 Cl- [cytosol] | several | - | - | -
L-isoleucine transport via diffusion (extracellular to periplasm) | L-Isoleucine [extracellular] <-> L-Isoleucine [cytosol] | several | - | - | -
cobalt (Co+2) transport via diffusion (extracellular to periplasm) | Co2+ [extracellular] <-> Co2+ [cytosol] | several | - | - | -
Trithionate Reductase | Trithionate [extracellular] + Menaquinol 8 [extracellular] <-> Menaquinone 8 [cytosol] + Sulfite [cytosol] + H2S2O3 [cytosol] | several | - | - | -
D-Glucose 6-phosphate transport via proton symport | D-glucose-6-phosphate [extracellular] + H+ [extracellular] <-> H+ [cytosol] + D-glucose-6-phosphate [cytosol] | several | - | - | -
Glucose-6-phosphate transport via phosphate antiport | D-glucose-6-phosphate [extracellular] + 2 Phosphate [extracellular] <-> 2 Phosphate [cytosol] + D-glucose-6-phosphate [cytosol] | several | - | - | -
Riboflavin permease | Riboflavin [extracellular] <-> Riboflavin [cytosol] | several | - | - | -
tryptophan uptake | L-Tryptophan [extracellular] <-> L-Tryptophan [cytosol] | several | - | - | -
Cotransport of L-phenylalanine and H+ | 2 L-Phenylalanine [extracellular] + 2 H+ [extracellular] <-> 2 L-Phenylalanine [cytosol] + 2 H+ [cytosol] | several | - | - | -
Nitrite reductase (Menaquinol-8) | Nitrite [extracellular] + H+ [extracellular] + 3 Menaquinol 8 [extracellular] -> 2 H2O [cytosol] + NH3 [cytosol] + 3 Menaquinone 8 [cytosol] | several | - | - | -
sulfate transport in via proton symport | Sulfate [extracellular] + H+ [extracellular] <-> Sulfate [cytosol] + H+ [cytosol] | several | 2.A.53.-.- | - | -
Folate Transport (Plasma Membrane) | Folate [extracellular] <-> Folate [cytosol] | several | - | - | -
L-arginine transport via diffusion (extracellular to periplasm) | L-Arginine [extracellular] <-> L-Arginine [cytosol] | several | - | - | -
sodium independent glutamine/arginine exchange | L-Arginine [extracellular] + L-Glutamine [extracellular] <-> L-Arginine [cytosol] + L-Glutamine [cytosol] | several | - | - | -
Pantothenate transport via diffusion (extracellular to periplasm) | PAN [extracellular] <-> PAN [cytosol] | several | - | - | -
Nicotinamide Transport | Nicotinamide [extracellular] <-> Nicotinamide [cytosol] | several | - | - | -
sucrose transport transport via diffusion (extracellular to periplasm) | Sucrose [extracellular] <-> Sucrose [cytosol] | several | - | - | -
Pyridoxine active transporter | H2O [cytosol] + ATP [cytosol] + Pyridoxol [extracellular] -> ADP [cytosol] + Phosphate [cytosol] + H+ [cytosol] + Pyridoxol [cytosol] | several | - | - | -
manganese transport in via permease (no H+) | Mn2+ [extracellular] <-> Mn2+ [cytosol] | several | - | - | -
TRANS-RXN0-240.cp | BIOT [extracellular] <-> BIOT [cytosol] | several | - | - | -
Hypoxanthine transport via diffusion (extracellular to periplasm) | HYXN [extracellular] <-> HYXN [cytosol] | several | - | - | -
sodium proton antiporter (H:NA is 1.5) (periplasm) | 3 H+ [extracellular] + 2 Na+ [extracellular] <-> 3 H+ [cytosol] + 2 Na+ [cytosol] | several | - | - | -
calcium (Ca+2) transport via diffusion (extracellular to periplasm) | Ca2+ [extracellular] <-> Ca2+ [cytosol] | several | - | - | -
Cotransport of L-histidine and H+ | 2 H+ [extracellular] + 2 L-Histidine [extracellular] <-> 2 H+ [cytosol] + 2 L-Histidine [cytosol] | several | - | - | -
magnesium transport in/out via permease (no H+) | Mg [extracellular] <-> Mg [cytosol] | several | 1.A.35.-.- | - | -
Trans-Rxnbwi-115362.Ce.Maizeexp.Val_Val | L-Valine [extracellular] <-> L-Valine [cytosol] | several | - | - | -
L-tyrosine transport via diffusion (extracellular to periplasm) | L-Tyrosine [extracellular] <-> L-Tyrosine [cytosol] | several | - | - | -
Aspartate-glutamate transporter | L-Glutamate [extracellular] + L-Aspartate [extracellular] <-> L-Glutamate [cytosol] + L-Aspartate [cytosol] | several | - | - | -
Cotransport of L-cysteine and H+ | 2 H+ [extracellular] + 2 L-Cysteine [extracellular] <-> 2 H+ [cytosol] + 2 L-Cysteine [cytosol] | several | - | - | -
Cotransport of L-glycine and H+ | 2 Glycine [extracellular] + 2 H+ [extracellular] <-> 2 Glycine [cytosol] + 2 H+ [cytosol] | several | - | - | -
Cotransport of L-serine and H+ | 2 L-Serine [extracellular] + 2 H+ [extracellular] <-> 2 L-Serine [cytosol] + 2 H+ [cytosol] | several | - | - | -
D-Glucose Transport Via Pep:Pyr Pts | D-Glucose [extracellular] + Phosphoenolpyruvate [cytosol] -> Pyruvate [cytosol] + D-glucose-6-phosphate [cytosol] | several | - | - | -
Trans-Rxnbwi-115637.Ce.Maizeexp.Thr_Thr | H+ [extracellular] + L-Threonine [extracellular] <-> H+ [cytosol] + L-Threonine [cytosol] | several | - | - | -
Cotransport of L-alanine and H+ | 2 L-Alanine [extracellular] + 2 H+ [extracellular] <-> 2 L-Alanine [cytosol] + 2 H+ [cytosol] | several | - | - | -
L-asparagine transport via ABC system (periplasm) | H2O [extracellular] + ATP [cytosol] + L-Asparagine [extracellular] -> ADP [cytosol] + Phosphate [cytosol] + H+ [cytosol] + L-Asparagine [cytosol] | several | 3.6.3.21 | - | -

Subsystem: Transport